The Consensus Genome-Scale Metabolic Model of Yeast (hongzhonglu/digital_cell_course): Pantothenate and coa biosynthesis
Organism: Saccharomyces cerevisiae S288C
10 reactions and 10 genes.

1. 2-dehydropantoate 2-reductase (r_0019), EC 1.1.1.169
   2-dehydropantoate + H+ + NADPH → (R)-pantoate + NADP(+)  (cytoplasm)
   Genes: PAN5 [YHR063C]
   KEGG R02472; MetaNetX MNXR97779

2. pantothenate synthase (r_0843), EC 6.3.2.1
   (R)-pantoate + ATP + beta-alanine → (R)-pantothenate + AMP + diphosphate + H+  (cytoplasm)
   Genes: PAN6 [YIL145C]
   KEGG R02473; MetaNetX MNXR102345

3. pantothenate kinase (r_0842), EC 2.7.1.33
   (R)-pantothenate + ATP → (R)-4'-phosphopantothenic acid + ADP + H+  (cytoplasm)
   Genes: CAB1 [YDR531W]
   KEGG R03018; MetaNetX MNXR103050

4. phosphopantothenate-cysteine ligase (r_0905), EC 6.3.2.5
   (R)-4'-phosphopantothenic acid + CTP + L-cysteine → CMP + diphosphate + H+ + N-[(R)-4-phosphonopantothenoyl]-L-cysteine  (cytoplasm)
   Genes: CAB2 [YIL083C]
   KEGG R04231; MetaNetX MNXR103119

5. phosphopantothenoylcysteine decarboxylase (r_0906), EC 4.1.1.36
   H+ + N-[(R)-4-phosphonopantothenoyl]-L-cysteine → CO2 + pantetheine 4'-phosphate  (cytoplasm)
   Genes: CAB3 [YKL088W] and SIS2 [YKR072C] and VHS3 [YOR054C]
   KEGG R03269; MetaNetX MNXR103098

6. pantetheine-phosphate adenylyltransferase (r_0841), EC 2.7.7.3
   ATP + H+ + pantetheine 4'-phosphate → 3'-dephospho-CoA + diphosphate  (cytoplasm)
   Genes: CAB4 [YGR277C]
   Evidence: PMID 19266201
   KEGG R03035; MetaNetX MNXR95892

7. dephospho-CoA kinase (r_1736)
   3'-dephospho-CoA + ATP → ADP + CoA + H+  (cytoplasm)
   Genes: CAB5 [YDR196C]
   KEGG R00130; MetaNetX MNXR97762

8. 3-methyl-2-oxobutanoate hydroxymethyltransferase (r_0063), EC 2.1.2.11
   3-methyl-2-oxobutanoate + 5,10-methylenetetrahydrofolate + H2O → 2-dehydropantoate + THF  (mitochondrion)
   Genes: ECM31 [YBR176W]
   KEGG R01226; MetaNetX MNXR101702

9. panthetheine-phosphate adenylyltransferase (r_1997)
   ATP + H+ + pantetheine 4'-phosphate → 3'-dephospho-CoA + diphosphate  (mitochondrion)
   KEGG R03035; MetaNetX MNXR95892

10. dephospho-CoA kinase (r_0334), EC 2.7.1.24
   3'-dephospho-CoA + ATP → ADP + CoA + H+  (mitochondrion)
   Genes: CAB5 [YDR196C]
   KEGG R00130; MetaNetX MNXR97762